Path2Models BMID000000140822: genome-scale metabolic model of Pantoea ananatis LMG 5342
Generated automatically from KEGG and MetaCyc with the SuBliMinaL Toolbox for the Path2Models project (PMID 24180668). The file also holds 2174 placeholder transport steps without genes, one for each metabolite, which are not listed.

The model has 2327 reactions, 4285 metabolites and 1884 genes. Metabolites by compartment: intracellular 2126, extracellular 2126, biomass 33.
The model assigns no subsystems; reactions are grouped by the KEGG pathway of their KEGG reaction, so a group may be only a fragment of its pathway. Arrows are two-way because the pipeline did not curate directions.

Subsystems (reactions, genes):
- Reactions with no subsystem: 909, 631
- Purine metabolism: 107, 144
- Pyrimidine metabolism: 84, 92
- Arginine and proline metabolism: 65, 87
- Glycolysis / Gluconeogenesis: 49, 97
- Cysteine and methionine metabolism: 47, 66
- Pyruvate metabolism: 45, 78
- Amino sugar and nucleotide sugar metabolism: 45, 72
- Fatty acid biosynthesis: 43, 16
- Glycine, serine and threonine metabolism: 39, 78
- Starch and sucrose metabolism: 37, 54
- Phenylalanine, tyrosine and tryptophan biosynthesis: 35, 49
- Pentose phosphate pathway: 34, 76
- Glyoxylate and dicarboxylate metabolism: 33, 47
- Alanine, aspartate and glutamate metabolism: 33, 55
- Methane metabolism: 31, 75
- Glycerophospholipid metabolism: 31, 39
- Fructose and mannose metabolism: 30, 63
- Porphyrin and chlorophyll metabolism: 30, 33
- Galactose metabolism: 29, 25
- Pentose and glucuronate interconversions: 29, 43
- Folate biosynthesis: 29, 33
- One carbon pool by folate: 28, 30
- Nicotinate and nicotinamide metabolism: 28, 35
- Carbon fixation pathways in prokaryotes: 27, 53
- Fatty acid degradation: 27, 22
- Aminoacyl-tRNA biosynthesis: 27, 50
- Citrate cycle (TCA cycle): 25, 35
- Butanoate metabolism: 24, 37
- Valine, leucine and isoleucine biosynthesis: 24, 35
- Ubiquinone and other terpenoid-quinone biosynthesis: 23, 25
- Glutathione metabolism: 22, 37
- Carotenoid biosynthesis: 22, 4
- Carbon fixation in photosynthetic organisms: 20, 46
- Pantothenate and CoA biosynthesis: 20, 44
- Histidine metabolism: 20, 31
- Lipopolysaccharide biosynthesis: 20, 27
- Propanoate metabolism: 19, 23
- Fatty acid elongation: 19, 10
- Biotin metabolism: 19, 20
- Inositol phosphate metabolism: 18, 21
- Valine, leucine and isoleucine degradation: 18, 16
- Nitrogen metabolism: 18, 25
- Vitamin B6 metabolism: 18, 15
- Ascorbate and aldarate metabolism: 17, 32
- Sulfur metabolism: 17, 29
- Lysine biosynthesis: 17, 41
- Phenylalanine metabolism: 17, 23
- Terpenoid backbone biosynthesis: 17, 23
- Tryptophan metabolism: 16, 19
- Lysine degradation: 15, 19
- Tyrosine metabolism: 14, 19
- Peptidoglycan biosynthesis: 14, 22
- Thiamine metabolism: 14, 17
- Glycerolipid metabolism: 13, 28
- Selenocompound metabolism: 13, 20
- Riboflavin metabolism: 13, 20
- Biosynthesis of unsaturated fatty acids: 11, 15
- Benzoate degradation: 11, 21
- Cyanoamino acid metabolism: 10, 16
- beta-Alanine metabolism: 10, 14
- Streptomycin biosynthesis: 9, 17
- alpha-Linolenic acid metabolism: 9, 5
- Phosphonate and phosphinate metabolism: 8, 14
- Aminobenzoate degradation: 7, 8
- D-Glutamine and D-glutamate metabolism: 7, 17
- Chlorocyclohexane and chlorobenzene degradation: 7, 6
- Taurine and hypotaurine metabolism: 6, 12
- C5-Branched dibasic acid metabolism: 6, 15
- Chloroalkane and chloroalkene degradation: 6, 8
- Lipoic acid metabolism: 6, 3
- Styrene degradation: 6, 3
- Steroid degradation: 6, 0
- Tropane, piperidine and pyridine alkaloid biosynthesis: 5, 8
- Polyketide sugar unit biosynthesis: 5, 9
- Arachidonic acid metabolism: 5, 6
- Toluene degradation: 5, 4
- Phenylpropanoid biosynthesis: 5, 3
- Glucosinolate biosynthesis: 4, 5
- Ether lipid metabolism: 4, 1
- Xylene degradation: 3, 5
- Butirosin and neomycin biosynthesis: 3, 7
- Sphingolipid metabolism: 3, 2
- Nitrotoluene degradation: 3, 3
- Limonene and pinene degradation: 3, 4
- Caprolactam degradation: 3, 4
- Retinol metabolism: 3, 6
- Geraniol degradation: 2, 2
- Novobiocin biosynthesis: 2, 4
- Isoquinoline alkaloid biosynthesis: 2, 3
- Dioxin degradation: 2, 5
- Fluorobenzoate degradation: 2, 1
- D-Alanine metabolism: 2, 6
- Naphthalene degradation: 2, 3
- Glycosphingolipid biosynthesis - ganglio series: 2, 1
- Glycosaminoglycan degradation: 2, 1
- Atrazine degradation: 2, 3
- Polycyclic aromatic hydrocarbon degradation: 1, 4
- Benzoxazinoid biosynthesis: 1, 3
- Biosynthesis of vancomycin group antibiotics: 1, 2
- Tetracycline biosynthesis: 1, 4
- Aflatoxin biosynthesis: 1, 4
- Biosynthesis of type II polyketide products: 1, 5
- Linoleic acid metabolism: 1, 1
- Zeatin biosynthesis: 1, 1
- Penicillin and cephalosporin biosynthesis: 1, 1
- Biosynthesis of ansamycins: 1, 4
- Ethylbenzene degradation: 1, 1
- Sesquiterpenoid and triterpenoid biosynthesis: 1, 0
- Insect hormone biosynthesis: 1, 0

Biomass reaction BIOMASS_REACTION: glycine + L-tyrosine zwitterion + L-aspartate(1-) + L-lysinium(1+) + L-threonine zwitterion + L-isoleucine zwitterion + L-leucine zwitterion + L-valine zwitterion + L-argininium(1+) + L-asparagine zwitterion + glutamate(1-) + L-glutamine zwitterion + L-proline + L-histidine zwitterion + L-alanine zwitterion + L-serine + L-cysteine zwitterion + L-methionine zwitterion + L-phenylalanine + L-tryptophan zwitterion + AMP + GMP(3-) + CMP + UMP(2-) + dAMP + dGMP(2-) + dCMP(2-) + dTMP + glycogen + ATP => ADP + phosphate + biomass